5_Hermetia_illucens_01 (BigDataInSilicoBiologyGroup/Hermetia_illucens_metabolic_model): Arginine and Proline metabolism
Organism: an organism or community that the file does not name
4 reactions and 9 genes.

1. L-arginine amidinohydrolase
   L-Arginine + H2O => L-Ornithine + Urea  (cytosol)
   Genes: XP_037917421.1

2. ornithine aminotransferase
   L-Ornithine + 2-Oxoglutarate + H+ <=> L-glutamic 5-semialdehyde + L-Glutamate  (cytosol)
   Genes: XP_037920740.1

3. L-Glutamate 5-semialdehyde <=> (S)-1-Pyrroline-5-carboxylate + H2O
   L-glutamic 5-semialdehyde <=> H2O + H+ + (S)-1-Pyrroline-5-carboxylate  (cytosol)

4. pyrroline-5-carboxylate reductase, EC 1.5.1.2
   2 H+ + NADH + (S)-1-Pyrroline-5-carboxylate => NAD+ + L-Proline  (cytosol)
   Genes: XP_037910605.1 or XP_037913425.1 or XP_037913426.1 or XP_037913428.1 or XP_037913429.1 or XP_037913430.1 or XP_037903318.1

Genes: XP_037917421.1, XP_037920740.1, XP_037910605.1, XP_037913425.1, XP_037913426.1, XP_037913428.1, XP_037913429.1, XP_037913430.1, XP_037903318.1